Model Exported from COBRA Toolbox (hongzhonglu/yeast_GEM_multi_omics_analysis): Transport [c, gm]
Organism: Saccharomyces cerevisiae S288C
6 reactions.

1. H2O transport, cytoplasm-Golgi membrane
   H2O (s_0803) <=> H2O (s_2994)  (cytoplasm)

2. phosphate transport, cytoplasm-Golgi membrane
   phosphate (s_1322) <=> phosphate (s_2995)  (cytoplasm)

3. H+ transport, cytoplasm-Golgi membrane
   H+ (s_0794) <=> H+ (s_3146)  (cytoplasm)

4. carbon dioxide transport, cytoplasm-Golgi membrane
   CO2 (s_0456) <=> CO2 (s_3147)  (cytoplasm)

5. ATP transport, cytoplasm-Golgi membrane
   ATP (s_0434) <=> ATP (s_3359)  (cytoplasm)

6. ADP transport, cytoplasm-Golgi membrane
   ADP (s_0394) <=> ADP (s_3360)  (cytoplasm)